# Cardiolipin Biosynthesis CL(11:0/13:0/16:0/19:0) (SMP0257954)

Organism: Mus musculus
Category: Metabolite Pathway / Metabolic

## Description
Cardiolipin (CL) is an important component of the inner mitochondrial membrane where it constitutes about 20% of the total lipid composition. It is essential for the optimal function of numerous enzymes that are involved in mitochondrial energy metabolism (Wikipedia). Cardiolipin biosynthesis occurs mainly in the mitochondria, but there also exists an alternative synthesis route for CDP-diacylglycerol that takes place in the endoplasmic reticulum. This second route may supplement this pathway. All membrane-localized enzymes are coloured dark green in the image. First, dihydroxyacetone phosphate (or glycerone phosphate) from glycolysis is used by the cytosolic enzyme glycerol-3-phosphate dehydrogenase [NAD(+)] to synthesize sn-glycerol 3-phosphate. Second, the mitochondrial outer membrane enzyme glycerol-3-phosphate acyltransferase esterifies an acyl-group to the sn-1 position of sn-glycerol 3-phosphate to form 1-acyl-sn-glycerol 3-phosphate (lysophosphatidic acid or LPA). Third, the enzyme 1-acyl-sn-glycerol-3-phosphate acyltransferase converts LPA into phosphatidic acid (PA or 1,2-diacyl-sn-glycerol 3-phosphate) by esterifying an acyl-group to the sn-2 position of the glycerol backbone. PA is then transferred to the inner mitochondrial membrane to continue cardiolipin synthesis. Fourth, magnesium-dependent phosphatidate cytidylyltransferase catalyzes the conversion of PA into CDP-diacylglycerol. Fifth, CDP-diacylglycerol--glycerol-3-phosphate 3-phosphatidyltransferase synthesizes phosphatidylglycerophosphate (PGP). Sixth, phosphatidylglycerophosphatase and protein-tyrosine phosphatase dephosphorylates PGP to form phosphatidylglycerol (PG). Last, cardiolipin synthase catalyzes the synthesis of cardiolipin by transferring a phosphatidyl group from a second CDP-diacylglycerol to PG. It requires a divalent metal cation cofactor.

## Reactions among these elements
1. Dihydroxyacetone phosphate + NADH => Glycerol 3-phosphate + NAD; catalysed by Glycerol-3-phosphate dehydrogenase [NAD(+)], cytoplasmic (Gpd1)

## Proteins
Glycerol-3-phosphate dehydrogenase [NAD(+)], cytoplasmic (Gpd1, P13707); Glycerol-3-phosphate dehydrogenase [NAD(+)], cytoplasmic (Gpd1, Q5DTS5); 1-Acyl-sn-glycerol-3-phosphate acyltransferase epsilon (Agpat5, Q9D1E8); 1-acyl-sn-glycerol-3-phosphate acyltransferase epsilon (Agpat5, Q8CGN6); Phosphatidate cytidylyltransferase 2 (Cds2, Q99L43); Phosphatidate cytidylyltransferase 2 (Cds2, Q6NSU1); CDP-diacylglycerol--glycerol-3-phosphate 3-phosphatidyltransferase, mitochondrial (Pgs1, Q8BHF7); CDP-diacylglycerol--glycerol-3-phosphate 3-phosphatidyltransferase, mitochondrial (Pgs1, Q8R4R7); Phosphatidylglycerophosphatase and protein-tyrosine phosphatase 1 (Ptpmt1, Q66GT5); Phosphatidylglycerophosphatase and protein-tyrosine phosphatase 1 (Ptpmt1, Q9D622); Glycerol-3-phosphate acyltransferase; Cardiolipin synthase

## Genes in the diagram
Gpam, Crls1

## Metabolites
Coenzyme A; Cytidine monophosphate; Cytidine triphosphate; Dihydroxyacetone phosphate; Glycerol 3-phosphate; Hydrogen Ion; NAD; NADH; PG(16:0/16:0); Phosphate; Pyrophosphate; Tridecanoyl-CoA; Undecanoyl-CoA; Water

## References
PMID 3027100, PMID 3755721, PMID 3015943, PMID 1721057, PMID 16682971, PMID 16141072